Protein export - Helicobacter pylori BM012S
KEGG pathway hez03060
Organism: Helicobacter pylori BM012S (Prokaryotes > Bacteria > Campylobacterota > Helicobacter)
Genes are placed on KEGG's reference pathway by orthology. The organism may not use every step.
Class: Genetic Information Processing > Folding, sorting and degradation

The protein export is the active transport of proteins from the cytoplasm to the exterior of the cell, or to the periplasmic compartment in Gram-negative bacteria. The sec dependent pathway is the general protein export system that transports newly synthesized proteins into or across the cell membrane. The translocation channel is formed from a conserved trimeric membrane protein complex, called the Sec61/SecY complex. The twin-arginine translocation (Tat) pathway is another protein transport system that transports folded proteins in bacteria, archaea, and chloroplasts. Many Tat systems comprise three functionally different membrane proteins, TatA, TatB, and TatC, but TatA and TatE seem to have overlapping functions, with TatA having by far the more important role.

Genes:
- U064_0310: Preprotein translocase secY subunit [K03076]
- U064_0149: Preprotein translocase subunit SecE [K03073]
- U064_0352: Preprotein translocase subunit SecG [K03075]
- U064_1584: Protein-export membrane protein SecD [K03072]
- U064_1585: Protein-export membrane protein SecF [K03074]
- U064_1583: Preprotein translocase subunit YajC [K03210]
- U064_1476: Inner membrane protein translocase component YidC [K03217]
- U064_1095: preprotein translocase subunit SecA [K03070; EC 7.4.2.8]
- U064_0200: Signal recognition particle [K03106; EC 3.6.5.4]
- U064_1072: Alpha subunit of Signal recognition particle receptor protein FtsY [K03110]
- U064_0663: Twin-arginine translocation protein TatA [K03116]
- U064_1269: Twin-arginine translocation protein TatB [K03117]
- U064_1270: Twin-arginine translocation protein TatC [K03118]
- U064_0885: Signal peptidase I [K03100; EC 3.4.21.89]
- U064_0419: Lipoprotein signal peptidase [K03101; EC 3.4.23.36]
